Path2Models BMID000000142773: Inositol phosphate metabolism
Organism: Nostoc sp. PCC 7107
4 reactions and 3 genes.
The model assigns no subsystems; reactions are grouped by the KEGG pathway of their KEGG reaction, so a group may be only a fragment of its pathway. Arrows are two-way because the pipeline did not curate directions.

- glycerone phosphate ⇌ D-glyceraldehyde 3-phosphate in the intracellular. D-glyceraldehyde-3-phosphate aldose-ketose-isomerase (EC 5.3.1.1), encoded by Nos7107_2488.
- H2O + 1D-myo-inositol 3-phosphate(2-) ⇌ myo-inositol + phosphate in the intracellular. 1D-myo-Inositol 3-phosphate phosphohydrolase (EC 3.1.3.25), encoded by Nos7107_0786 or Nos7107_4745.
- H2O + 1D-myo-inositol 4-phosphate(2-) ⇌ myo-inositol + phosphate in the intracellular. 1D-myo-Inositol 4-phosphate phosphohydrolase (EC 3.1.3.25), encoded by Nos7107_0786 or Nos7107_4745.
- H2O + 1D-myo-inositol 1-phosphate(2-) ⇌ myo-inositol + phosphate in the intracellular. 1D-myo-Inositol 1-phosphate phosphohydrolase (EC 3.1.3.25), encoded by Nos7107_0786 or Nos7107_4745.

Genes: Nos7107_2488, Nos7107_0786, Nos7107_4745